# Fatty acid degradation - Lactococcus lactis subsp. cremoris MG1363
KEGG pathway llm00071
Organism: Lactococcus lactis subsp. cremoris MG1363 (Prokaryotes > Bacteria > Bacilli > Lactococcus)
Derived from the reference map by orthology, which does not show that the pathway is active here.
Class: Metabolism > Lipid metabolism

[Reactions]
* 3-Oxohexanoyl-CoA <=> Butanoyl-CoA + Acetyl-CoA. Acetyl-CoA + Butanoyl-CoA <=> CoA + 3-Oxohexanoyl-CoA (R01177, EC 2.3.1.9). Catalysed by acetyl-CoA C-acetyltransferase: thiL (llmg_0930).
* Acetoacetyl-CoA <=> Acetyl-CoA. 2 Acetyl-CoA <=> CoA + Acetoacetyl-CoA (R00238, EC 2.3.1.9). Catalysed by acetyl-CoA C-acetyltransferase: thiL.
* Hexadecanoic acid <=> Palmitoyl-CoA. ATP + Hexadecanoic acid + CoA <=> AMP + Palmitoyl-CoA + Diphosphate (R01280, EC 6.2.1.3). Catalysed by long-chain-fatty-acid---CoA ligase: llmg_1965.
* Primary alcohol <=> Aldehyde. Primary alcohol + NAD+ <=> Aldehyde + NADH + H+ (R00623, EC 1.1.1.1). Catalysed by acetaldehyde dehydrogenase / alcohol dehydrogenase: adhE (llmg_2432); alcohol dehydrogenase, propanol-preferring: adhA (llmg_1991).

[Modules complete in this genome]
* beta-Oxidation, acyl-CoA synthesis (M00086)
